EMBL GEMs Acinetobacter johnsonii XBB1: Citric Acid Cycle
Organism: Acinetobacter johnsonii XBB1
13 reactions and 18 genes.
The model file names no subsystems; reactions are grouped by the subsystem or pathway that their identifiers have in BiGG, VMH, KEGG or MetaCyc, so a group may be only a fragment of its pathway.

1. Oxoglutarate dehydrogenase (dihydrolipoamide S-succinyltransferase) (AKGDb), EC 2.3.1.61
   CoA + S Succinyldihydrolipoamide -> Succinyl-CoA + Dihydrolipoamide  (cytosol)
   Genes: WP_004695562.1

2. Succinyl-CoA synthetase (ADP-forming) (SUCOAS), EC 6.2.1.5
   ATP + CoA + Succinate <-> ADP + Phosphate + Succinyl-CoA  (cytosol)
   Genes: WP_010327286.1 and WP_010327288.1

3. Fumarase (FUM), EC 4.2.1.2
   Fumarate + H2O <-> L-Malate  (cytosol)
   Genes: WP_004692421.1 or WP_010326626.1

4. Malate dehydrogenase (MDH), EC 1.1.1.37
   L-Malate + NAD+ <-> H+ + NADH + Oxaloacetate  (cytosol)
   Genes: WP_010327565.1

5. Citrate synthase (CS), EC 2.3.3.3
   Acetyl-CoA + H2O + Oxaloacetate -> Citrate + CoA + H+  (cytosol)
   Genes: WP_004695551.1

6. Aconitase (ACONT), EC 4.2.1.3
   Citrate <-> Isocitrate  (cytosol)
   Genes: WP_010325912.1 or WP_058951719.1

7. Aconitase (half-reaction B, Isocitrate hydro-lyase) (ACONTb), EC 4.2.1.3
   Cis-Aconitate + H2O <-> Isocitrate  (cytosol)
   Genes: WP_010325912.1 or WP_058951719.1

8. Isocitrate dehydrogenase (NADP) (ICDHyr), EC 1.1.1.42
   Isocitrate + NADP+ <-> 2-Oxoglutarate + CO2 + NADPH  (cytosol)
   Genes: WP_005401098.1 or WP_058951817.1

9. 2-Oxogluterate dehydrogenase (AKGDH), EC 2.3.1.61
   2-Oxoglutarate + CoA + NAD+ -> CO2 + NADH + Succinyl-CoA  (cytosol)
   Genes: WP_004695562.1 and WP_010327289.1 and WP_010327290.1

10. Aconitase (half-reaction A, Citrate hydro-lyase) (ACONTa), EC 4.2.1.3
   Citrate <-> Cis-Aconitate + H2O  (cytosol)
   Genes: WP_010325912.1 or WP_058951719.1

11. Malate dehydrogenase (ubiquinone 8 as acceptor) (MDH2)
   L-Malate + Ubiquinone-8 -> Oxaloacetate + Ubiquinol-8  (cytosol)
   Genes: WP_058951793.1

12. Malate dehydrogenase (menaquinone 8 as acceptor) (MDH3)
   L-Malate + Menaquinone 8 -> Menaquinol 8 + Oxaloacetate  (cytosol)
   Genes: WP_058951793.1

13. Succinate dehydrogenase (SUCD1), EC 1.3.5.1
   FADH2 + Fumarate -> FAD + Succinate  (cytosol)
   Genes: WP_004695554.1 and WP_004982744.1 and WP_005005993.1 and WP_010327291.1

Genes: WP_010325912.1, WP_058951719.1, WP_004695562.1, WP_010327289.1, WP_010327290.1, WP_004695551.1, WP_004692421.1, WP_010326626.1, WP_005401098.1, WP_058951817.1, WP_010327565.1, WP_058951793.1, WP_004695554.1, WP_004982744.1, WP_005005993.1, WP_010327291.1, WP_010327286.1, WP_010327288.1